One subsystem of EMBL GEMs Staphylococcus vitulinus F1028, a genome-scale metabolic model of Staphylococcus vitulinus F1028: 3 reactions and 2 genes.
The model file names no subsystems; reactions are grouped by the subsystem or pathway that their identifiers have in BiGG, VMH, KEGG or MetaCyc, so a group may be only a fragment of its pathway.

1. Beta-fructofuranosidase
   H2O + Alpha,alpha'-Trehalose 6-phosphate -> D-Fructose + D-Glucose 6-phosphate  (cytosol)
   Genes: I6J10_RS00025

2. Maltose 6  phosphate glucosidase, EC 3.2.1.122
   H2O + Maltose 6'-phosphate -> D-Glucose 6-phosphate + D-Glucose  (cytosol)
   Genes: I6J10_RS00025

3. Alpha glucosidase, EC 3.2.1.20
   H2O + Maltose -> 2 D-Glucose  (cytosol)
   Genes: WP_016912363.1

Genes: I6J10_RS00025, WP_016912363.1

Subsystem: Starch and sucrose metabolism